metaCycRxns (SysBioChalmers/RAVEN): cephamycin C biosynthesis
Organism: an organism or community that the file does not name
3 reactions.

reaction | equation | compartment | EC | gene rule | PMID
rxn03545 | Carbamoylphosphate + Deacetylcephalosporin C → O-Carbamoyl-deacetylcephalosporin C + Phosphate | several | 2.1.3.7 | - | -
RXN-8811 | an oxidized electron carrier + O-Carbamoyl-deacetylcephalosporin C + H2O → 7a-Hydroxy-o-carbamoyl-deacetylcephalosporin C + A(H2) | several | - | - | -
rxn03615 | 7a-Hydroxy-o-carbamoyl-deacetylcephalosporin C + S-Adenosyl-L-methionine → S-Adenosyl-homocysteine + Cephamycin C + H+ | several | - | - | -